Pathway: Streptomycin biosynthesis - Pseudoalteromonas sp. A25
KEGG pathway psaz00521
Organism: Pseudoalteromonas sp. A25 (Prokaryotes > Bacteria > other Gammaproteobacteria > Pseudoalteromonas)
Genes are placed on KEGG's reference pathway by orthology. The organism may not use every step.
Class: Metabolism > Biosynthesis of other secondary metabolites

[Reactions]
- dTDP-4-dehydro-beta-L-rhamnose => dTDP-L-rhamnose. dTDP-L-rhamnose + NADP+ <=> dTDP-4-dehydro-beta-L-rhamnose + NADPH + H+ (R02777, EC 1.1.1.133). Catalysed by dTDP-4-dehydrorhamnose reductase: PA25_00660.
- D-Glucose 1-phosphate <=> D-Glucose 6-phosphate (R08639, EC 5.4.2.2). Catalysed by phosphoglucomutase: pgm (PA25_15260).
- 1D-myo-Inositol 3-phosphate => myo-Inositol. 1D-myo-Inositol 3-phosphate + H2O <=> myo-Inositol + Orthophosphate (R01187, EC 3.1.3.25). Catalysed by myo-inositol-1(or 4)-monophosphatase: PA25_05470.
- D-Glucose => D-Glucose 6-phosphate. ATP + D-Glucose <=> ADP + D-Glucose 6-phosphate (R00299, EC 2.7.1.2). Catalysed by glucokinase: glk (PA25_12540).
